One subsystem of iML1515 (ecModels, model), a genome-scale metabolic model of Escherichia coli str. K-12 substr. MG1655: 246 reactions and 24 genes (part 1 of 2).

- Sn-Glycero-3-phosphocholine + H2O → H+ + Glycerol 3-phosphate + Choline in the cytosol. Glycerophosphodiester phosphodiesterase (Glycerophosphocholine) (EC 3.1.4.2, 3.1.4.46), encoded by ugpQ [b3449].
- Glycerol 3-phosphate + CDP-1,2-dioctadecanoylglycerol → H+ + CMP + Phosphatidylglycerophosphate (dioctadecanoyl, n-C18:0) in the cytosol. Phosphatidylglycerol synthase (n-C18:0) (EC 2.7.8.5), encoded by pgsA [b1912].
- H2O + Phosphatidylglycerophosphate (dioctadecanoyl, n-C18:0) → Phosphate + Phosphatidylglycerol (dioctadecanoyl, n-C18:0) in the cytosol. Phosphatidylglycerol phosphate phosphatase (n-C18:0) (EC 3.1.3.27), encoded by pgpA [b0418] or pgpB [b1278].
- 2-Acyl-sn-glycero-3-phosphoglycerol (n-C18:0) + Phosphatidylglycerol (dioctadecanoyl, n-C18:0) → Glycerophosphoglycerol + Acyl phosphatidylglycerol (n-C18:0) in the cytosol. Lysophospholipase L2 (acyltransferase, 2-acyl-glycerophosphoglycerol, n-C18:0), encoded by pldB [b3825].
- Glycerophosphoglycerol + H2O → H+ + Glycerol 3-phosphate + Glycerol in the cytosol. Glycerophosphodiester phosphodiesterase (Glycerophosphoglycerol) (EC 3.1.4.46), encoded by ugpQ [b3449].
- Glycerol 3-phosphate + Cis-tetradec-7-enoyl-[acyl-carrier protein] (n-C14:1) → 1-tetradec-7-enoyl-sn-glycerol 3-phosphate + Acyl carrier protein in the cytosol. Glycerol-3-phosphate acyltransferase (C14:1) (EC 2.3.1.15), encoded by acpP [b1094] and plsB [b4041].
- Cis-tetradec-7-enoyl-[acyl-carrier protein] (n-C14:1) + 1-tetradec-7-enoyl-sn-glycerol 3-phosphate → 1,2-ditetradec-7-enoyl-sn-glycerol 3-phosphate + Acyl carrier protein in the cytosol. 1-tetradec-7-enoyl-sn-glycerol 3-phosphate O-acyltransferase (n-C14:1) (EC 2.3.1.51), encoded by plsC [b3018].
- H+ + 1,2-ditetradec-7-enoyl-sn-glycerol 3-phosphate + CTP → CDP-1,2-ditetradec-7-enoylglycerol + Diphosphate in the cytosol. CDP-diacylglycerol synthetase (n-C14:1) (EC 2.7.7.41), encoded by cdsA [b0175].
- CDP-1,2-ditetradec-7-enoylglycerol + H2O → 2 H+ + 1,2-ditetradec-7-enoyl-sn-glycerol 3-phosphate + CMP in the cytosol. CDP-Diacylglycerol pyrophostatase (n-C14:1) (EC 3.6.1.26), encoded by cdh [b3918].
- 1,2-ditetradec-7-enoyl-sn-glycerol 3-phosphate + H2O → Phosphate + 1,2-Diacyl-sn-glycerol (ditetradec-7-enoyl, n-C14:1) in the cytosol. Phosphatidate phosphatase (n-C14:1), encoded by pgpB [b1278].
- ATP + 1,2-Diacyl-sn-glycerol (ditetradec-7-enoyl, n-C14:1) → H+ + 1,2-ditetradec-7-enoyl-sn-glycerol 3-phosphate + ADP in the cytosol. Diacylglycerol kinase (n-C14:1), encoded by dgkA [b4042].
- Glycerol 3-phosphate + CDP-1,2-ditetradec-7-enoylglycerol → H+ + Phosphatidylglycerophosphate (ditetradec-7-enoyl, n-C14:1) + CMP in the cytosol. Phosphatidylglycerol synthase (n-C14:1), encoded by pgsA [b1912].
- Phosphatidylglycerophosphate (ditetradec-7-enoyl, n-C14:1) + H2O → Phosphate + Phosphatidylglycerol (ditetradec-7-enoyl, n-C14:1) in the cytosol. Phosphatidylglycerol phosphate phosphatase (n-C14:1), encoded by pgpA [b0418] or pgpB [b1278].
- 2-Acyl-sn-glycero-3-phosphoglycerol (n-C14:1) + Phosphatidylglycerol (ditetradec-7-enoyl, n-C14:1) → Acyl phosphatidylglycerol (n-C14:1) + Glycerophosphoglycerol in the cytosol. Lysophospholipase L2 (acyltransferase, 2-acyl-glycerophosphoglycerol, n-C14:1), encoded by pldB [b3825].
- Phosphatidylglycerol (ditetradec-7-enoyl, n-C14:1) + 2-Acyl-sn-glycero-3-phosphoethanolamine (n-C14:1) → Acyl phosphatidylglycerol (n-C14:1) + Sn-Glycero-3-phosphoethanolamine in the cytosol. Lysophospholipase L2 (acyltransferase, 2-acyl-glycerophosphoethanolamine, n-C14:1), encoded by pldB [b3825].
- Sn-Glycero-3-phosphoethanolamine + H2O → H+ + Glycerol 3-phosphate + Ethanolamine in the cytosol. Glycerophosphodiester phosphodiesterase (Glycerophosphoethanolamine) (EC 3.1.4.2, 3.1.4.46), encoded by ugpQ [b3449].
- Glycerol 3-phosphate + Cis-octadec-11-enoyl-[acyl-carrier protein] (n-C18:1) → 1-octadec-11-enoyl-sn-glycerol 3-phosphate + Acyl carrier protein in the cytosol. Glycerol-3-phosphate acyltransferase (C18:1) (EC 2.3.1.15), encoded by acpP [b1094] and plsB [b4041].
- 1-octadec-11-enoyl-sn-glycerol 3-phosphate + Cis-octadec-11-enoyl-[acyl-carrier protein] (n-C18:1) → 1,2-dioctadec-11-enoyl-sn-glycerol 3-phosphate + Acyl carrier protein in the cytosol. 1-octadec-7-enoyl-sn-glycerol 3-phosphate O-acyltransferase (n-C18:1) (EC 2.3.1.51), encoded by plsC [b3018].
- H+ + 1,2-dioctadec-11-enoyl-sn-glycerol 3-phosphate + CTP → Diphosphate + CDP-1,2-dioctadec-11-enoylglycerol in the cytosol. CDP-diacylglycerol synthetase (n-C18:1) (EC 2.7.7.41), encoded by cdsA [b0175].
- H2O + CDP-1,2-dioctadec-11-enoylglycerol → 2 H+ + 1,2-dioctadec-11-enoyl-sn-glycerol 3-phosphate + CMP in the cytosol. CDP-Diacylglycerol pyrophostatase (n-C18:1) (EC 3.6.1.26), encoded by cdh [b3918].
- 1,2-dioctadec-11-enoyl-sn-glycerol 3-phosphate + H2O → Phosphate + 1,2-Diacyl-sn-glycerol (dioctadec-11-enoyl, n-C18:1) in the cytosol. Phosphatidate phosphatase (n-C18:1), encoded by pgpB [b1278].
- ATP + 1,2-Diacyl-sn-glycerol (dioctadec-11-enoyl, n-C18:1) → H+ + 1,2-dioctadec-11-enoyl-sn-glycerol 3-phosphate + ADP in the cytosol. Diacylglycerol kinase (n-C18:1), encoded by dgkA [b4042].
- Glycerol 3-phosphate + CDP-1,2-dioctadec-11-enoylglycerol → H+ + CMP + Phosphatidylglycerophosphate (dioctadec-11-enoyl, n-C18:1) in the cytosol. Phosphatidylglycerol synthase (n-C18:1) (EC 2.7.8.5), encoded by pgsA [b1912].
- H2O + Phosphatidylglycerophosphate (dioctadec-11-enoyl, n-C18:1) → Phosphate + Phosphatidylglycerol (dioctadec-11-enoyl, n-C18:1) in the cytosol. Phosphatidylglycerol phosphate phosphatase (n-C18:1) (EC 3.1.3.27), encoded by pgpB [b1278] or pgpA [b0418].
- 2-Acyl-sn-glycero-3-phosphoglycerol (n-C18:1) + Phosphatidylglycerol (dioctadec-11-enoyl, n-C18:1) → Glycerophosphoglycerol + Acyl phosphatidylglycerol (n-C18:1) in the cytosol. Lysophospholipase L2 (acyltransferase, 2-acyl-glycerophosphoglycerol, n-C18:1), encoded by pldB [b3825].
- 2-Acyl-sn-glycero-3-phosphoethanolamine (n-C18:1) + Phosphatidylglycerol (dioctadec-11-enoyl, n-C18:1) → Acyl phosphatidylglycerol (n-C18:1) + Sn-Glycero-3-phosphoethanolamine in the cytosol. Lysophospholipase L2 (acyltransferase, 2-acyl-glycerophosphoethanolamine, n-C18:1), encoded by pldB [b3825].
- 2 S-Adenosyl-L-methionine + Phosphatidylglycerol (dioctadec-11-enoyl, n-C18:1) → 2 H+ + 2 S-Adenosyl-L-homocysteine + Cyclopropane phosphatidylglycerol (dioctadec-11,12-cyclo-anoyl, n-C18:0 cyclo) in the cytosol. Cyclopropane fatty acid synthase (Phosphatidylglycerol, n-C18:0) (EC 2.1.1.79), encoded by cfa [b1661].
- L-Serine + CDP-1,2-dioctadec-11-enoylglycerol → H+ + Phosphatidylserine (dioctadec-11-enoyl, n-C18:1) + CMP in the cytosol. Phosphatidylserine syntase (n-C18:1) (EC 2.7.8.8), encoded by pssA [b2585].
- H+ + Phosphatidylserine (dioctadec-11-enoyl, n-C18:1) → Phosphatidylethanolamine (dioctadec-11-enoyl, n-C18:1) + CO2 in the cytosol. Phosphatidylserine decarboxylase (n-C18:1) (EC 4.1.1.65), encoded by psd [b4160].
- 2 S-Adenosyl-L-methionine + Phosphatidylethanolamine (dioctadec-11-enoyl, n-C18:1) → 2 H+ + 2 S-Adenosyl-L-homocysteine + Cyclopropane phosphatidylethanolamine (dioctadec-11,12-cyclo-anoyl, n-C18:0 cyclo) in the cytosol. Cyclopropane fatty acid synthase (Phosphatidylethanolamine, n-C18:0) (EC 2.1.1.79), encoded by cfa [b1661].
- Glycerol 3-phosphate + Myristoyl-ACP (n-C14:0ACP) → 1-tetradecanoyl-sn-glycerol 3-phosphate + Acyl carrier protein in the cytosol. Glycerol-3-phosphate acyltransferase (C14:0) (EC 2.3.1.15), encoded by acpP [b1094] and plsB [b4041].
- 1-tetradecanoyl-sn-glycerol 3-phosphate + Myristoyl-ACP (n-C14:0ACP) → 1,2-ditetradecanoyl-sn-glycerol 3-phosphate + Acyl carrier protein in the cytosol. 1-tetradecanoyl-sn-glycerol 3-phosphate O-acyltransferase (n-C14:0) (EC 2.3.1.51), encoded by plsC [b3018].
- H+ + CTP + 1,2-ditetradecanoyl-sn-glycerol 3-phosphate → CDP-1,2-ditetradecanoylglycerol + Diphosphate in the cytosol. CDP-diacylglycerol synthetase (n-C14:0) (EC 2.7.7.41), encoded by cdsA [b0175].
- L-Serine + CDP-1,2-ditetradecanoylglycerol → H+ + Phosphatidylserine (ditetradecanoyl, n-C14:0) + CMP in the cytosol. Phosphatidylserine syntase (n-C14:0), encoded by pssA [b2585].
- H+ + Phosphatidylserine (ditetradecanoyl, n-C14:0) → Phosphatidylethanolamine (ditetradecanoyl, n-C14:0) + CO2 in the cytosol. Phosphatidylserine decarboxylase (n-C14:0), encoded by psd [b4160].
- CDP-1,2-ditetradecanoylglycerol + H2O → 2 H+ + 1,2-ditetradecanoyl-sn-glycerol 3-phosphate + CMP in the cytosol. CDP-Diacylglycerol pyrophostatase (n-C14:0) (EC 3.6.1.26), encoded by cdh [b3918].
- 1,2-ditetradecanoyl-sn-glycerol 3-phosphate + H2O → Phosphate + 1,2-Diacyl-sn-glycerol (ditetradecanoyl, n-C14:0) in the cytosol. Phosphatidate phosphatase (n-C14:0), encoded by pgpB [b1278].
- ATP + 1,2-Diacyl-sn-glycerol (ditetradecanoyl, n-C14:0) → H+ + ADP + 1,2-ditetradecanoyl-sn-glycerol 3-phosphate in the cytosol. Diacylglycerol kinase (n-C14:0), encoded by dgkA [b4042].
- Glycerol 3-phosphate + CDP-1,2-ditetradecanoylglycerol → H+ + Phosphatidylglycerophosphate (ditetradecanoyl, n-C14:0) + CMP in the cytosol. Phosphatidylglycerol synthase (n-C14:0), encoded by pgsA [b1912].
- Phosphatidylglycerophosphate (ditetradecanoyl, n-C14:0) + H2O → Phosphate + Phosphatidylglycerol (ditetradecanoyl, n-C14:0) in the cytosol. Phosphatidylglycerol phosphate phosphatase (n-C14:0), encoded by pgpA [b0418] or pgpB [b1278].
- 2-Acyl-sn-glycero-3-phosphoglycerol (n-C14:0) + Phosphatidylglycerol (ditetradecanoyl, n-C14:0) → Glycerophosphoglycerol + Acyl phosphatidylglycerol (n-C14:0) in the cytosol. Lysophospholipase L2 (acyltransferase, 2-acyl-glycerophosphoglycerol, n-C14:0), encoded by pldB [b3825].
- 2-Acyl-sn-glycero-3-phosphoethanolamine (n-C14:0) + Phosphatidylglycerol (ditetradecanoyl, n-C14:0) → Acyl phosphatidylglycerol (n-C14:0) + Sn-Glycero-3-phosphoethanolamine in the cytosol. Lysophospholipase L2 (acyltransferase, 2-acyl-glycerophosphoethanolamine, n-C14:0), encoded by pldB [b3825].
- Glycerol 3-phosphate + Palmitoyl-ACP (n-C16:0ACP) → 1-hexadecanoyl-sn-glycerol 3-phosphate + Acyl carrier protein in the cytosol. Glycerol-3-phosphate acyltransferase (C16:0) (EC 2.3.1.15), encoded by acpP [b1094] and plsB [b4041].
- 1-hexadecanoyl-sn-glycerol 3-phosphate + Palmitoyl-ACP (n-C16:0ACP) → 1,2-dihexadecanoyl-sn-glycerol 3-phosphate + Acyl carrier protein in the cytosol. 1-hexadecanoyl-sn-glycerol 3-phosphate O-acyltransferase (n-C16:0) (EC 2.3.1.51), encoded by plsC [b3018].
- H+ + 1,2-dihexadecanoyl-sn-glycerol 3-phosphate + CTP → Diphosphate + CDP-1,2-dihexadecanoylglycerol in the cytosol. CDP-diacylglycerol synthetase (n-C16:0) (EC 2.7.7.41), encoded by cdsA [b0175].
- H2O + CDP-1,2-dihexadecanoylglycerol → 2 H+ + 1,2-dihexadecanoyl-sn-glycerol 3-phosphate + CMP in the cytosol. CDP-Diacylglycerol pyrophostatase (n-C16:0) (EC 3.6.1.26), encoded by cdh [b3918].
- 1,2-dihexadecanoyl-sn-glycerol 3-phosphate + H2O → Phosphate + 1,2-Diacyl-sn-glycerol (dihexadecanoyl, n-C16:0) in the cytosol. Phosphatidate phosphatase (n-C16:0) (EC 3.1.3.4), encoded by pgpB [b1278].
- ATP + 1,2-Diacyl-sn-glycerol (dihexadecanoyl, n-C16:0) → H+ + 1,2-dihexadecanoyl-sn-glycerol 3-phosphate + ADP in the cytosol. Diacylglycerol kinase (n-C16:0) (EC 2.7.1.107), encoded by dgkA [b4042].
- Glycerol 3-phosphate + CDP-1,2-dihexadecanoylglycerol → H+ + Phosphatidylglycerophosphate (dihexadecanoyl, n-C16:0) + CMP in the cytosol. Phosphatidylglycerol synthase (n-C16:0) (EC 2.7.8.5), encoded by pgsA [b1912].
- Phosphatidylglycerophosphate (dihexadecanoyl, n-C16:0) + H2O → Phosphate + Phosphatidylglycerol (dihexadecanoyl, n-C16:0) in the cytosol. Phosphatidylglycerol phosphate phosphatase (n-C16:0) (EC 3.1.3.27), encoded by pgpA [b0418] or pgpB [b1278].
- 2-Acyl-sn-glycero-3-phosphoglycerol (n-C16:0) + Phosphatidylglycerol (dihexadecanoyl, n-C16:0) → Glycerophosphoglycerol + Acyl phosphatidylglycerol (n-C16:0) in the cytosol. Lysophospholipase L2 (acyltransferase, 2-acyl-glycerophosphoglycerol, n-C16:0), encoded by pldB [b3825].
- 2-Acyl-sn-glycero-3-phosphoethanolamine (n-C16:0) + Phosphatidylglycerol (dihexadecanoyl, n-C16:0) → Acyl phosphatidylglycerol (n-C16:0) + Sn-Glycero-3-phosphoethanolamine in the cytosol. Lysophospholipase L2 (acyltransferase, 2-acyl-glycerophosphoethanolamine, n-C16:0), encoded by pldB [b3825].
- L-Serine + CDP-1,2-dihexadecanoylglycerol → H+ + Phosphatidylserine (dihexadecanoyl, n-C16:0) + CMP in the cytosol. Phosphatidylserine syntase (n-C16:0) (EC 2.7.8.8), encoded by pssA [b2585].
- H+ + Phosphatidylserine (dihexadecanoyl, n-C16:0) → Phosphatidylethanolamine (dihexadecanoyl, n-C16:0) + CO2 in the cytosol. Phosphatidylserine decarboxylase (n-C16:0) (EC 4.1.1.65), encoded by psd [b4160].
- Glycerol 3-phosphate + Cis-hexadec-9-enoyl-[acyl-carrier protein] (n-C16:1) → 1-hexadec-9-enoyl-sn-glycerol 3-phosphate + Acyl carrier protein in the cytosol. Glycerol-3-phosphate acyltransferase (C16:1) (EC 2.3.1.15), encoded by acpP [b1094] and plsB [b4041].
- Cis-hexadec-9-enoyl-[acyl-carrier protein] (n-C16:1) + 1-hexadec-9-enoyl-sn-glycerol 3-phosphate → 1,2-dihexadec-9-enoyl-sn-glycerol 3-phosphate + Acyl carrier protein in the cytosol. 1-hexadec-7-enoyl-sn-glycerol 3-phosphate O-acyltransferase (n-C16:1) (EC 2.3.1.51), encoded by plsC [b3018].
- H+ + CTP + 1,2-dihexadec-9-enoyl-sn-glycerol 3-phosphate → CDP-1,2-dihexadec-9-enoylglycerol + Diphosphate in the cytosol. CDP-diacylglycerol synthetase (n-C16:1) (EC 2.7.7.41), encoded by cdsA [b0175].
- CDP-1,2-dihexadec-9-enoylglycerol + H2O → 2 H+ + 1,2-dihexadec-9-enoyl-sn-glycerol 3-phosphate + CMP in the cytosol. CDP-Diacylglycerol pyrophostatase (n-C16:1) (EC 3.6.1.26), encoded by cdh [b3918].
- 1,2-dihexadec-9-enoyl-sn-glycerol 3-phosphate + H2O → Phosphate + 1,2-Diacyl-sn-glycerol (dihexadec-9-enoyl, n-C16:1) in the cytosol. Phosphatidate phosphatase (n-C16:1), encoded by pgpB [b1278].
- ATP + 1,2-Diacyl-sn-glycerol (dihexadec-9-enoyl, n-C16:1) → H+ + ADP + 1,2-dihexadec-9-enoyl-sn-glycerol 3-phosphate in the cytosol. Diacylglycerol kinase (n-C16:1), encoded by dgkA [b4042].
- CDP-1,2-dihexadec-9-enoylglycerol + L-Serine → H+ + Phosphatidylserine (dihexadec-9-enoyl, n-C16:1) + CMP in the cytosol. Phosphatidylserine syntase (n-C16:1) (EC 2.7.8.8), encoded by pssA [b2585].
- H+ + Phosphatidylserine (dihexadec-9-enoyl, n-C16:1) → Phosphatidylethanolamine (dihexadec-9enoyl, n-C16:1) + CO2 in the cytosol. Phosphatidylserine decarboxylase (n-C16:1) (EC 4.1.1.65), encoded by psd [b4160].
- 2 S-Adenosyl-L-methionine + Phosphatidylethanolamine (dihexadec-9enoyl, n-C16:1) → 2 H+ + Cyclopropane phosphatidylethanolamine (dihexadec-9,10-cyclo-anoyl, n-C16:0 cyclo) + 2 S-Adenosyl-L-homocysteine in the cytosol. Cyclopropane fatty acid synthase (Phosphatidylethanolamine, n-C16:0) (EC 2.1.1.79), encoded by cfa [b1661].
- CDP-1,2-dihexadec-9-enoylglycerol + Glycerol 3-phosphate → H+ + Phosphatidylglycerophosphate (dihexadec-9-enoyl, n-C16:1) + CMP in the cytosol. Phosphatidylglycerol synthase (n-C16:1) (EC 2.7.8.5), encoded by pgsA [b1912].
- Phosphatidylglycerophosphate (dihexadec-9-enoyl, n-C16:1) + H2O → Phosphatidylglycerol (dihexadec-9-enoyl, n-C16:1) + Phosphate in the cytosol. Phosphatidylglycerol phosphate phosphatase (n-C16:1) (EC 3.1.3.27), encoded by pgpA [b0418] or pgpB [b1278].
- 2 S-Adenosyl-L-methionine + Phosphatidylglycerol (dihexadec-9-enoyl, n-C16:1) → 2 H+ + 2 S-Adenosyl-L-homocysteine + Cyclopropane phosphatidylglycerol (dihexadec-9,10-cyclo-anoyl, n-C16:0 cyclo) in the cytosol. Cyclopropane fatty acid synthase (Phosphatidylglycerol, n-C16:0) (EC 2.1.1.79), encoded by cfa [b1661].
- Phosphatidylglycerol (dihexadec-9-enoyl, n-C16:1) + 2-Acyl-sn-glycero-3-phosphoglycerol (n-C16:1) → Glycerophosphoglycerol + Acyl phosphatidylglycerol (n-C16:1) in the cytosol. Lysophospholipase L2 (acyltransferase, 2-acyl-glycerophosphoglycerol, n-C16:1), encoded by pldB [b3825].
- Phosphatidylglycerol (dihexadec-9-enoyl, n-C16:1) + 2-Acyl-sn-glycero-3-phosphoethanolamine (n-C16:1) → Acyl phosphatidylglycerol (n-C16:1) + Sn-Glycero-3-phosphoethanolamine in the cytosol. Lysophospholipase L2 (acyltransferase, 2-acyl-glycerophosphoethanolamine, n-C16:1), encoded by pldB [b3825].
- Glycerol 3-phosphate + Octadecanoyl-ACP (n-C18:0ACP) → 1-octadecanoyl-sn-glycerol 3-phosphate + Acyl carrier protein in the cytosol. Glycerol-3-phosphate acyltransferase (C18:0) (EC 2.3.1.15), encoded by acpP [b1094] and plsB [b4041].
- Octadecanoyl-ACP (n-C18:0ACP) + 1-octadecanoyl-sn-glycerol 3-phosphate → 1,2-dioctadecanoyl-sn-glycerol 3-phosphate + Acyl carrier protein in the cytosol. 1-octadecanoyl-sn-glycerol 3-phosphate O-acyltransferase (n-C18:0) (EC 2.3.1.51), encoded by plsC [b3018].
- H+ + CTP + 1,2-dioctadecanoyl-sn-glycerol 3-phosphate → CDP-1,2-dioctadecanoylglycerol + Diphosphate in the cytosol. CDP-diacylglycerol synthetase (n-C18:0) (EC 2.7.7.41), encoded by cdsA [b0175].
- L-Serine + CDP-1,2-dioctadecanoylglycerol → H+ + Phosphatidylserine (dioctadecanoyl, n-C18:0) + CMP in the cytosol. Phosphatidylserine syntase (n-C18:0) (EC 2.7.8.8), encoded by pssA [b2585].
- H+ + Phosphatidylserine (dioctadecanoyl, n-C18:0) → Phosphatidylethanolamine (dioctadecanoyl, n-C18:0) + CO2 in the cytosol. Phosphatidylserine decarboxylase (n-C18:0) (EC 4.1.1.65), encoded by psd [b4160].
- CDP-1,2-dioctadecanoylglycerol + H2O → 2 H+ + 1,2-dioctadecanoyl-sn-glycerol 3-phosphate + CMP in the cytosol. CDP-Diacylglycerol pyrophostatase (n-C18:0) (EC 3.6.1.26), encoded by cdh [b3918].
- H2O + 1,2-dioctadecanoyl-sn-glycerol 3-phosphate → Phosphate + 1,2-Diacyl-sn-glycerol (dioctadecanoyl, n-C18:0) in the cytosol. Phosphatidate phosphatase (n-C18:0), encoded by pgpB [b1278].
- ATP + 1,2-Diacyl-sn-glycerol (dioctadecanoyl, n-C18:0) → H+ + ADP + 1,2-dioctadecanoyl-sn-glycerol 3-phosphate in the cytosol. Diacylglycerol kinase (n-C18:0), encoded by dgkA [b4042].
- Glycerol 3-phosphate + Dodecanoyl-ACP (n-C12:0ACP) → 1-dodecanoyl-sn-glycerol 3-phosphate + Acyl carrier protein in the cytosol. Glycerol-3-phosphate acyltransferase (C12:0) (EC 2.3.1.15), encoded by acpP [b1094] and plsB [b4041].
- Dodecanoyl-ACP (n-C12:0ACP) + 1-dodecanoyl-sn-glycerol 3-phosphate → 1,2-didodecanoyl-sn-glycerol 3-phosphate + Acyl carrier protein in the cytosol. 1-tetradecanoyl-sn-glycerol 3-phosphate O-acyltransferase (n-C12:0) (EC 2.3.1.51), encoded by plsC [b3018].
- H+ + CTP + 1,2-didodecanoyl-sn-glycerol 3-phosphate → CDP-1,2-didodecanoylglycerol + Diphosphate in the cytosol. CDP-diacylglycerol synthetase (n-C12:0) (EC 2.7.7.41), encoded by cdsA [b0175].
- CDP-1,2-didodecanoylglycerol + H2O → 2 H+ + 1,2-didodecanoyl-sn-glycerol 3-phosphate + CMP in the cytosol. CDP-Diacylglycerol pyrophostatase (n-C12:0) (EC 3.6.1.26), encoded by cdh [b3918].
- H2O + 1,2-didodecanoyl-sn-glycerol 3-phosphate → Phosphate + 1,2-Diacyl-sn-glycerol (didodecanoyl, n-C12:0) in the cytosol. Phosphatidate phosphatase (n-C12:0), encoded by pgpB [b1278].
- ATP + 1,2-Diacyl-sn-glycerol (didodecanoyl, n-C12:0) → H+ + ADP + 1,2-didodecanoyl-sn-glycerol 3-phosphate in the cytosol. Diacylglycerol kinase (n-C12:0), encoded by dgkA [b4042].
- L-Serine + CDP-1,2-didodecanoylglycerol → H+ + Phosphatidylserine (didodecanoyl, n-C12:0) + CMP in the cytosol. Phosphatidylserine syntase (n-C12:0) (EC 2.7.8.8), encoded by pssA [b2585].
- H+ + Phosphatidylserine (didodecanoyl, n-C12:0) → Phosphatidylethanolamine (didodecanoyl, n-C12:0) + CO2 in the cytosol. Phosphatidylserine decarboxylase (n-C12:0) (EC 4.1.1.65), encoded by psd [b4160].
- Glycerol 3-phosphate + CDP-1,2-didodecanoylglycerol → H+ + Phosphatidylglycerophosphate (didodecanoyl, n-C12:0) + CMP in the cytosol. Phosphatidylglycerol synthase (n-C12:0) (EC 2.7.8.5), encoded by pgsA [b1912].
- H2O + Phosphatidylglycerophosphate (didodecanoyl, n-C12:0) → Phosphate + Phosphatidylglycerol (didodecanoyl, n-C12:0) in the cytosol. Phosphatidylglycerol phosphate phosphatase (n-C14:0) (EC 3.1.3.27), encoded by pgpA [b0418] or pgpB [b1278].
- 2-Acyl-sn-glycero-3-phosphoglycerol (n-C12:0) + Phosphatidylglycerol (didodecanoyl, n-C12:0) → Glycerophosphoglycerol + Acyl phosphatidylglycerol (n-C12:0) in the cytosol. Lysophospholipase L2 (acyltransferase, 2-acyl-glycerophosphoglycerol, n-C12:0), encoded by pldB [b3825].
- 2-Acyl-sn-glycero-3-phosphoethanolamine (n-C12:0) + Phosphatidylglycerol (didodecanoyl, n-C12:0) → Acyl phosphatidylglycerol (n-C12:0) + Sn-Glycero-3-phosphoethanolamine in the cytosol. Lysophospholipase L2 (acyltransferase, 2-acyl-glycerophosphoethanolamine, n-C12:0), encoded by pldB [b3825].
- Glycerol 3-phosphate + Hexadecanoyl-phosphate (n-C16:0) → H+ + 1-hexadecanoyl-sn-glycerol 3-phosphate + Phosphate in the cytosol. Acyl-phosphate:glycerol-3-phosphate acyltransferase (C16:0), encoded by plsY [b3059].
- Glycerol 3-phosphate + Hexadecanoyl-phosphate (n-C16:1) → H+ + Phosphate + 1-hexadec-9-enoyl-sn-glycerol 3-phosphate in the cytosol. Acyl-phosphate:glycerol-3-phosphate acyltransferase (C16:1), encoded by plsY [b3059].
- Glycerol 3-phosphate + Octadecanoyl-phosphate (n-C18:0) → H+ + Phosphate + 1-octadecanoyl-sn-glycerol 3-phosphate in the cytosol. Acyl-phosphate:glycerol-3-phosphate acyltransferase (C18:0), encoded by plsY [b3059].
- Glycerol 3-phosphate + Dodecanoly-phosphate (n-C12:0) → H+ + Phosphate + 1-dodecanoyl-sn-glycerol 3-phosphate in the cytosol. Acyl-phosphate:glycerol-3-phosphate acyltransferase (C12:0), encoded by plsY [b3059].
- Glycerol 3-phosphate + Tetradecanoyl-phosphate (n-C14:0) → H+ + Phosphate + 1-tetradecanoyl-sn-glycerol 3-phosphate in the cytosol. Acyl-phosphate:glycerol-3-phosphate acyltransferase (C14:0), encoded by plsY [b3059].
- Glycerol 3-phosphate + Tetradecanoyl-phosphate (n-C14:1) → H+ + Phosphate + 1-tetradec-7-enoyl-sn-glycerol 3-phosphate in the cytosol. Acyl-phosphate:glycerol-3-phosphate acyltransferase (C14:1), encoded by plsY [b3059].
- Glycerol 3-phosphate + Octadecanoyl-phosphate (n-C18:1) → H+ + 1-octadec-11-enoyl-sn-glycerol 3-phosphate + Phosphate in the cytosol. Acyl-phosphate:glycerol-3-phosphate acyltransferase (C18:1), encoded by plsY [b3059].
- L-Serine + CDP-1,2-ditetradec-7-enoylglycerol → H+ + CMP + Phosphatidylserine (ditetradec-7-enoyl, n-C14:1) in the cytosol. Phosphatidylserine syntase (n-C14:1), encoded by pssA [b2585].
- H+ + Phosphatidylserine (ditetradec-7-enoyl, n-C14:1) → Phosphatidylethanolamine (ditetradec-7-enoyl, n-C14:1) + CO2 in the cytosol. Phosphatidylserine decarboxylase (n-C14:1), encoded by psd [b4160].
- Phosphatidylglycerol (dioctadecanoyl, n-C18:0) + 2-Acyl-sn-glycero-3-phosphoethanolamine (n-C18:0) → Sn-Glycero-3-phosphoethanolamine + Acyl phosphatidylglycerol (n-C18:0) in the cytosol. Lysophospholipase L2 (acyltransferase, 2-acyl-glycerophosphoethanolamine, n-C18:0), encoded by pldB [b3825].
- H2O + Sn-Glycero-3-phospho-1-inositol → H+ + Glycerol 3-phosphate + Myo-Inositol in the cytosol. Glycerophosphodiester phosphodiesterase (Glycerophosphoinositol) (EC 3.1.4.44), encoded by ugpQ [b3449].
- H2O + Sn-Glycero-3-phosphocholine → H+ + Choline + Glycerol 3-phosphate in the periplasm. Glycerophosphodiester phosphodiesterase (Glycerophosphocholine) (EC 3.1.4.2, 3.1.4.46), encoded by glpQ [b2239].
- H2O + Sn-Glycero-3-phospho-1-inositol → H+ + Myo-Inositol + Glycerol 3-phosphate in the periplasm. Glycerophosphodiester phosphodiesterase (Glycerophosphoinositol) (EC 3.1.4.44), encoded by glpQ [b2239].
- H2O + Glycerophosphoserine → H+ + L-Serine + Glycerol 3-phosphate in the periplasm. Glycerophosphodiester phosphodiesterase (Glycerophosphoserine) (EC 3.1.4.46), encoded by glpQ [b2239].
- 2-Acyl-sn-glycero-3-phosphoethanolamine (n-C14:0) + H2O → H+ + Tetradecanoate (n-C14:0) + Sn-Glycero-3-phosphoethanolamine in the cytosol. Lysophospholipase L2 (2-acylglycerophosphoethanolamine, n-C14:0), encoded by pldB [b3825].
- ATP + Tetradecanoate (n-C14:0) + 2-Acyl-sn-glycero-3-phosphoglycerol (n-C14:0) → Diphosphate + Phosphatidylglycerol (ditetradecanoyl, n-C14:0) + AMP in the cytosol. 2-acyl-glycerophospho-glycerol acyltransferase (n-C14:0), encoded by aas [b2836].
- 2-Acyl-sn-glycero-3-phosphoethanolamine (n-C14:0) + ATP + Tetradecanoate (n-C14:0) → Diphosphate + Phosphatidylethanolamine (ditetradecanoyl, n-C14:0) + AMP in the cytosol. 2-acyl-glycerophospho-ethanolamine acyltransferase (n-C14:0), encoded by aas [b2836].
- H2O + 2-Acyl-sn-glycero-3-phosphoethanolamine (n-C18:0) → H+ + Octadecanoate (n-C18:0) + Sn-Glycero-3-phosphoethanolamine in the cytosol. Lysophospholipase L2 (2-acylglycerophosphoethanolamine, n-C18:0) (EC 3.1.1.5), encoded by pldB [b3825].
- Octadecanoate (n-C18:0) + 2-Acyl-sn-glycero-3-phosphoglycerol (n-C18:0) + ATP → Diphosphate + Phosphatidylglycerol (dioctadecanoyl, n-C18:0) + AMP in the cytosol. 2-acyl-glycerophospho-glycerol acyltransferase (n-C18:0), encoded by aas [b2836].
- Octadecanoate (n-C18:0) + ATP + 2-Acyl-sn-glycero-3-phosphoethanolamine (n-C18:0) → Diphosphate + Phosphatidylethanolamine (dioctadecanoyl, n-C18:0) + AMP in the cytosol. 2-acyl-glycerophospho-ethanolamine acyltransferase (n-C18:0) (EC 2.3.1.40), encoded by aas [b2836].
- H2O + 2-Acyl-sn-glycero-3-phosphoglycerol (n-C16:1) → H+ + Hexadecenoate (n-C16:1) + Glycerophosphoglycerol in the cytosol. Lysophospholipase L2 (2-acylglycerophosphoglycerol, n-C16:1), encoded by pldB [b3825].
- Hexadecenoate (n-C16:1) + ATP + 2-Acyl-sn-glycero-3-phosphoglycerol (n-C16:1) → Phosphatidylglycerol (dihexadec-9-enoyl, n-C16:1) + Diphosphate + AMP in the cytosol. 2-acyl-glycerophospho-glycerol acyltransferase (n-C16:1), encoded by aas [b2836].
- Hexadecenoate (n-C16:1) + ATP + 2-Acyl-sn-glycero-3-phosphoethanolamine (n-C16:1) → Diphosphate + Phosphatidylethanolamine (dihexadec-9enoyl, n-C16:1) + AMP in the cytosol. 2-acyl-glycerophospho-ethanolamine acyltransferase (n-C16:1), encoded by aas [b2836].
- 2-Acyl-sn-glycero-3-phosphoglycerol (n-C18:1) + H2O → H+ + Glycerophosphoglycerol + Octadecenoate (n-C18:1) in the cytosol. Lysophospholipase L2 (2-acylglycerophosphoglycerol, n-C18:1), encoded by pldB [b3825].
- Octadecenoate (n-C18:1) + ATP + 2-Acyl-sn-glycero-3-phosphoglycerol (n-C18:1) → Diphosphate + Phosphatidylglycerol (dioctadec-11-enoyl, n-C18:1) + AMP in the cytosol. 2-acyl-glycerophospho-glycerol acyltransferase (n-C18:1), encoded by aas [b2836].
- Octadecenoate (n-C18:1) + ATP + 2-Acyl-sn-glycero-3-phosphoethanolamine (n-C18:1) → Phosphatidylethanolamine (dioctadec-11-enoyl, n-C18:1) + Diphosphate + AMP in the cytosol. 2-acyl-glycerophospho-ethanolamine acyltransferase (n-C18:1), encoded by aas [b2836].
- H2O + 2-Acyl-sn-glycero-3-phosphoethanolamine (n-C14:1) → H+ + Sn-Glycero-3-phosphoethanolamine + Tetradecenoate (n-C14:1) in the cytosol. Lysophospholipase L2 (2-acylglycerophosphoethanolamine, n-C14:1), encoded by pldB [b3825].
- ATP + 2-Acyl-sn-glycero-3-phosphoglycerol (n-C14:1) + Tetradecenoate (n-C14:1) → Diphosphate + Phosphatidylglycerol (ditetradec-7-enoyl, n-C14:1) + AMP in the cytosol. 2-acyl-glycerophospho-glycerol acyltransferase (n-C14:1), encoded by aas [b2836].
- ATP + Tetradecenoate (n-C14:1) + 2-Acyl-sn-glycero-3-phosphoethanolamine (n-C14:1) → Phosphatidylethanolamine (ditetradec-7-enoyl, n-C14:1) + Diphosphate + AMP in the cytosol. 2-acyl-glycerophospho-ethanolamine acyltransferase (n-C14:1), encoded by aas [b2836].
- H2O + 2-Acyl-sn-glycero-3-phosphoethanolamine (n-C16:1) → H+ + Hexadecenoate (n-C16:1) + Sn-Glycero-3-phosphoethanolamine in the cytosol. Lysophospholipase L2 (2-acylglycerophosphoethanolamine, n-C16:1), encoded by pldB [b3825].
- H2O + 2-Acyl-sn-glycero-3-phosphoethanolamine (n-C18:1) → H+ + Octadecenoate (n-C18:1) + Sn-Glycero-3-phosphoethanolamine in the cytosol. Lysophospholipase L2 (2-acylglycerophosphoethanolamine, n-C18:1), encoded by pldB [b3825].
- 2-Acyl-sn-glycero-3-phosphoglycerol (n-C18:0) + H2O → H+ + Glycerophosphoglycerol + Octadecanoate (n-C18:0) in the cytosol. Lysophospholipase L2 (2-acylglycerophosphoglycerol, n-C18:0), encoded by pldB [b3825].
- H2O + 2-Acyl-sn-glycero-3-phosphoglycerol (n-C14:1) → H+ + Glycerophosphoglycerol + Tetradecenoate (n-C14:1) in the cytosol. Lysophospholipase L2 (2-acylglycerophosphoglycerol, n-C14:1), encoded by pldB [b3825].
- Phosphatidylethanolamine (ditetradecanoyl, n-C14:0) + H2O → 2-Acyl-sn-glycero-3-phosphoethanolamine (n-C14:0) + H+ + Tetradecanoate (n-C14:0) in the periplasm. Phospholipase A1 (phosphatidylethanolamine, n-C14:0) (periplasm), encoded by pldA [b3821].

Subsystem: Glycerophospholipid Metabolism